One subsystem of AGORA2 Escherichia coli DEC10D, a genome-scale metabolic model of Escherichia coli DEC10D, version 2.01: 30 reactions and 40 genes.

1. 5-dehydro-D-gluconate reductase, EC 1.1.1.69
   5-Dehydro-D-gluconate + H+ + NADPH ⇌ D-gluconate + NADP+  (cytosol)

2. Gluconate dehydratase, EC 4.2.1.39
   D-gluconate → 2-Dehydro-3-deoxy-D-gluconate + H2O  (cytosol)
   Genes: WP_001273779.1

3. gluconokinase, EC 2.7.1.12
   ATP + D-gluconate → 6-Phospho-D-gluconate + ADP + H+  (cytosol)
   Genes: (BE96_RS24025 or WP_000108330.1) or (BE96_RS24025 or WP_000108330.1)

4. 6-phosphogluconate dehydratase, EC 4.2.1.12
   6-Phospho-D-gluconate → 2-Dehydro-3-deoxy-D-gluconate 6-phosphate + H2O  (cytosol)
   Genes: 868183.3.2451_2.peg

5. 2-dehydro-3-deoxy-phosphogluconate aldolase, EC 4.1.2.14
   2-Dehydro-3-deoxy-D-gluconate 6-phosphate → Glyceraldehyde 3-phosphate + Pyruvate  (cytosol)

6. 2-Deoxy-D-ribose-5-phosphate acetaldehyde-lyase, EC 4.1.2.4
   2-deoxy-D-ribose 5-phosphate(2-) ⇌ Acetaldehyde + Glyceraldehyde 3-phosphate  (cytosol)
   Genes: BE96_RS27350

7. Transaldolase, EC 2.2.1.2
   Glyceraldehyde 3-phosphate + Sedoheptulose 7-phosphate ⇌ D-Erythrose 4-phosphate + D-Fructose 6-phosphate  (cytosol)
   Genes: 868183.3.3300_41.peg or 868183.3.5522_41.peg

8. Sedoheptulose 1,7-bisphosphate D-glyceraldehyde-3-phosphate-lyase, EC 4.1.2.13
   Sedoheptulose 1,7-bisphosphate ⇌ Dihydroxyacetone phosphate + D-Erythrose 4-phosphate  (cytosol)
   Genes: BE96_RS19185 or BE96_RS13910 or WP_000440782.1

9. Transketolase, EC 2.2.1.1
   D-Erythrose 4-phosphate + D-xylulose 5-phosphate(2-) ⇌ D-Fructose 6-phosphate + Glyceraldehyde 3-phosphate  (cytosol)
   Genes: 868183.3.3301_42.peg or 868183.3.3864_42.peg

10. D-xylulose-5-phosphate:thiamin diphosphate glycolaldehydetransferase
   H+ + Thiamine diphosphate + D-xylulose 5-phosphate(2-) ⇌ alpha,beta-Dihydroxyethyl-ThDP + Glyceraldehyde 3-phosphate  (cytosol)
   Genes: WP_000006806.1

11. Transketolase, EC 2.2.1.1
   alpha-D-Ribose 5-phosphate + D-xylulose 5-phosphate(2-) ⇌ Glyceraldehyde 3-phosphate + Sedoheptulose 7-phosphate  (cytosol)
   Genes: 868183.3.3301_42.peg or 868183.3.3864_42.peg

12. ATPSedoheptulose 7-phosphate 1-phosphotransferase, EC 2.7.1.11
   ATP + Sedoheptulose 7-phosphate → ADP + H+ + Sedoheptulose 1,7-bisphosphate  (cytosol)
   Genes: BE96_RS22365

13. Phosphogluconate Dehydrogenase, EC 1.1.1.351, 1.1.1.44
   6-Phospho-D-gluconate + NADP+ → CO2 + NADPH + D-ribulose 5-phosphate(2-)  (cytosol)
   Genes: 868183.3.2717_18.peg

14. Ribulose 5-Phosphate 3-Epimerase, EC 5.1.3.1
   D-ribulose 5-phosphate(2-) ⇌ D-xylulose 5-phosphate(2-)  (cytosol)
   Genes: (WP_000816280.1 or BE96_RS24290) or (BE96_RS13635 or WP_001100797.1)

15. Ribose-5-Phosphate Isomerase, EC 5.3.1.6
   alpha-D-Ribose 5-phosphate ⇌ D-ribulose 5-phosphate(2-)  (cytosol)
   Genes: 868183.3.5079_40.peg

16. Deoxyribokinase, EC 2.7.1.15
   ATP + 2-deoxy-D-ribose → 2-deoxy-D-ribose 5-phosphate(2-) + ADP + H+  (cytosol)
   Genes: WP_001300603.1 or BE96_RS22780 or WP_000621656.1

17. 2-Deoxy-D-Ribose 1-Phosphate 1, 5-Phosphomutase Ec:5.4.2.7
   2-Deoxy-D-ribose 1-phosphate ⇌ 2-deoxy-D-ribose 5-phosphate(2-)  (cytosol)
   Genes: (WP_000090578.1 or BE96_RS27360 or WP_000816471.1) or BE96_RS25930

18. glucose 6-phosphate dehydrogenase
   D-Glucose 6-phosphate + NADP+ → 6-phospho-D-glucono-1,5-lactone + H+ + NADPH  (cytosol)
   Genes: WP_000301727.1 or BE96_RS12260

19. 6-Phosphogluconolactonase, EC 3.1.1.31
   6-phospho-D-glucono-1,5-lactone + H2O → 6-Phospho-D-gluconate + H+  (cytosol)
   Genes: 868183.3.853_32.peg

20. Glucose dehydrogenase (ubiquinone-8 as acceptor), periplasmatic
   D-glucose [periplasm] + H2O [periplasm] + Ubiquinone-8 [cytosol] → D-gluconate [periplasm] + H+ [periplasm] + Ubiquinol-8 [cytosol]

21. beta-D-Glucose:quinone 1-oxoreductase (menaquinone)
   beta D-glucose + Menaquinone 8 ⇌ Gluconolactone + Menaquinol 8  (cytosol)
   Genes: 868183.3.23_17.peg

22. beta-D-Glucose:quinone 1-oxoreductase (ubiquinone), irreversible
   beta D-glucose + Ubiquinone-8 → Gluconolactone + Ubiquinol-8  (cytosol)
   Genes: 868183.3.23_17.peg

23. ATP:Sedoheptulose 1-Phosphotransferase, EC 2.7.1.3
   Sedoheptulose + ATP ⇌ Sedoheptulose 1-phosphate + ADP + H+  (cytosol)
   Genes: BE96_RS21405

24. L-idonate 5-dehydrogenase, EC 1.1.1.264
   5-Dehydro-D-gluconate + H+ + NADH ⇌ L-Idonate + NAD+  (cytosol)

25. Phosphopentomutase, EC 5.4.2.-, 5.4.2.2, 5.4.2.7
   alpha-D-Ribose 1-phosphate ⇌ alpha-D-Ribose 5-phosphate  (cytosol)
   Genes: (BE96_RS27360 or WP_000816471.1 or WP_000090578.1) or (WP_000775799.1 or BE96_RS08865) or BE96_RS25930

26. Phosphoribosylpyrophosphate Synthetase, EC 2.7.6.1
   ATP + alpha-D-Ribose 5-phosphate ⇌ AMP + H+ + 5-Phospho-alpha-D-ribose 1-diphosphate  (cytosol)
   Genes: BE96_RS08260 or WP_001298109.1

27. Ribokinase, EC 2.7.1.15
   ATP + D-ribose → ADP + H+ + alpha-D-Ribose 5-phosphate  (cytosol)
   Genes: BE96_RS22780 or WP_001300603.1 or WP_000621656.1

28. D-Ribulokinase, EC 2.7.1.47
   ATP + D-ribulose → ADP + H+ + D-ribulose 5-phosphate(2-)  (cytosol)
   Genes: (WP_000951783.1 or BE96_RS27800) or (BE96_RS13945 or WP_001195587.1)

29. L-ribulokinase (L-ribulose), EC 2.7.1.16
   ATP + L-Ribulose → ADP + H+ + L-Ribulose 5-phosphate  (cytosol)
   Genes: WP_000951783.1 or BE96_RS27800

30. Xylulokinase, EC 2.7.1.17
   ATP + D-xylulose → ADP + H+ + D-xylulose 5-phosphate(2-)  (cytosol)

Subsystem: Pentose phosphate pathway